One subsystem of 41202.12 (emmamglass/ProbioticsAndWomensHealth), a genome-scale metabolic model of Ewingella americana: 8 reactions and 12 genes.
The model file names no subsystems; reactions are grouped by the subsystem or pathway that their identifiers have in BiGG, VMH, KEGG or MetaCyc, so a group may be only a fragment of its pathway.
Identifiers like halk:CUU95_12670 are KEGG genes, often of other species, which seem to stand in for this genome's matching genes.

reaction | equation | compartment | EC | gene rule | PMID
Udp-N-Acetylmuramoyl-L-Alanyl-D-Glutamyl-L-Lysine:Alanyl-D-Alanine Ligase (Adp-Forming) | UDP-N-acetylmuramoyl-L-alanyl-D-glutamyl-L-lysine + ATP + Ala-Ala <=> UDP-N-acetylmuramoyl-L-alanyl-D-glutamyl-L-lysyl-D-alanyl-D-alanine + ADP + Phosphate + H+ | cytosol | 6.3.2.10 | halk:CUU95_12670 or net:Neut_0908 or eame:GXP68_17460 or hmo:HM1_1592 | -
Undecaprenyl-diphosphate phosphohydrolase | Bactoprenyl diphosphate + H2O => Phosphate + 2 H+ + Undecaprenylphosphate | cytosol | 3.6.1.27 | lalw:BTM29_00595 or eame:GXP68_11395 or eame:GXP68_02175 or psed:DM292_00360 or tmai:FVE67_06405 | -
Udpmurac(Oyl-L-Ala-D-Gamma-Glu-L-Lys-D-Ala-D-Ala):Undecaprenyl-Phosphate Phospho-N-Acetylmuramoyl-Pentapeptide-Transferase | UDPMurAc(oyl-L-Ala-D-gamma-Glu-L-Lys-D-Ala-D-Ala) + Undecaprenylphosphate <=> MurAc(oyl-L-Ala-D-gamma-Glu-L-Lys-D-Ala-D-Ala)-diphospho- undecaprenol + UMP | cytosol | 2.7.8.13 | eame:GXP68_17455 | -
Udp-N-Acetylmuramoyl-L-Alanyl-Gamma-D-Glutamyl-Meso-2,6-Diaminopimeloyl-D-Alanyl-D-Alanine:Undecaprenyl-Phosphate Phospho-N-Acetylmuramoyl-Pentapeptide-Transferase | Undecaprenylphosphate + UDP-N-acetylmuramoyl-L-alanyl-D-glutamyl-6-carboxy-L-lysyl-D-alanyl- D-alanine <=> UMP + Undecaprenyl-diphospho-N-acetylmuramoyl-L-alanyl-D-glutamyl-meso-2-6-diaminopimeloyl-D-alanyl-D-alanine | cytosol | 2.7.8.13 | eame:GXP68_17455 | -
Udp-N-Acetyl-D-Glucosamine:Undecaprenyl-Diphospho-N-Acetylmuramoyl-L-Alanyl-Gamma-D-Glutamyl-Meso-2,6-Diaminopimeloyl-D-Alanyl-D-Alanine 4-Beta-N-Acetylglucosaminlytransferase | Undecaprenyl-diphospho-N-acetylmuramoyl-L-alanyl-D-glutamyl-meso-2-6-diaminopimeloyl-D-alanyl-D-alanine + UDP-N-acetylglucosamine <=> Undecaprenyl-diphospho-N-acetylmuramoyl--N-acetylglucosamine-L-ala-D-glu-meso-2-6-diaminopimeloyl-D-ala-D-ala + UDP | cytosol | 2.4.1.227 | lxy:O159_16300 or eame:GXP68_17440 | -
Udp-N-Acetyl-D-Glucosamine:N-Acetyl-Alpha-D-Muramyl(Oyl-L-Ala-Gamma-D-Glu-L-Lys-D-Ala-D-Ala)-Diphosphoundecaprenol 4-Beta-N-Acetylglucosaminlytransferase | MurAc(oyl-L-Ala-D-gamma-Glu-L-Lys-D-Ala-D-Ala)-diphospho- undecaprenol + UDP-N-acetylglucosamine <=> Undecaprenyl-diphospho-N-acetylmuramoyl-(N-acetylglucosamine)-L-alanyl-gamma-D-glutamyl-L-lysyl-D-alanyl-D-alanine + UDP | cytosol | 2.4.1.227 | lxy:O159_16300 or eame:GXP68_17440 | -
UDP-N-acetylmuramoyl-L-alanyl-D-glutamate:L-lysine ligase | ATP + L-Lysine + UDP-N-acetylmuramoyl-L-alanyl-D-glutamate => UDP-N-acetylmuramoyl-L-alanyl-gamma-D-glutamyl-L-lysine + ADP + Phosphate + H+ | cytosol | 6.3.2.7 | - | -
UDP-N-acetylmuramoyl-L-alanyl-D-glutamyl-L-lysine:alanyl-D-alanine | UDP-N-acetylmuramoyl-L-alanyl-gamma-D-glutamyl-L-lysine + ATP + Ala-Ala => UDPMurAc(oyl-L-Ala-D-gamma-Glu-L-Lys-D-Ala-D-Ala) + ADP + Phosphate + H+ | cytosol | 6.3.2.10 | - | -

Genes: halk:CUU95_12670, net:Neut_0908, eame:GXP68_17460, hmo:HM1_1592, lxy:O159_16300, eame:GXP68_17440, lalw:BTM29_00595, eame:GXP68_11395, eame:GXP68_02175, psed:DM292_00360, tmai:FVE67_06405, eame:GXP68_17455

Subsystem: Peptidoglycan biosynthesis